Fructose and mannose metabolism in Helicobacter pylori Hp A 17
Subsystem of AGORA2 Helicobacter pylori Hp A 17, a genome-scale metabolic model of Helicobacter pylori Hp A 17, version 2.01. It holds 9 reactions and 11 genes.
Reactions are grouped by the subsystem they have in other AGORA2 strains.

- GDP + H+ + D-Mannose 1-phosphate → GDP-alpha-D-mannose(2-) + phosphate in the cytoplasm. Mannose-1-Phosphate Guanylyltransferase (GDP) (EC 2.7.7.22), encoded by AYS14_RS00615 or AYS14_RS00615.
- GDP-alpha-D-mannose(2-) → GDP-4-dehydro-6-deoxy-alpha-D-mannose(2-) + H2O in the cytoplasm. GDP-D-Mannose Dehydratase (EC 4.2.1.47), encoded by WP_000659869.1 or AYS14_RS00620.
- GDP-4-dehydro-6-deoxy-alpha-D-mannose(2-) + H+ + NADPH → GDP-L-fucose(2-) + NADP+ in the cytoplasm. GDP-L-Fucose Synthase (EC 1.1.1.271), encoded by AYS14_RS00625.
- D-Mannose 1-phosphate ⇌ D-Mannose 6-phosphate in the cytoplasm. Phosphomannomutase (EC 5.4.2.8), encoded by AYS14_RS06630.
- D-Mannose 6-phosphate ⇌ D-Fructose 6-phosphate in the cytoplasm. Mannose-6-Phosphate Isomerase (EC 5.3.1.8), encoded by AYS14_RS00615.
- H2O + NAD+ + Salicylaldehyde ⇌ 2 H+ + NADH + Salicylic acid, o-Hydroxybenzoic acid in the cytoplasm. salicylaldehyde:NAD+ oxidoreductase, encoded by WP_000860854.1 or AYS14_RS06170.
- D-glucose ⇌ D-Fructose in the cytoplasm. xylose isomerase (EC 5.3.1.5), encoded by WP_000957620.1 or AYS14_RS06055.
- ATP + D-Fructose → ADP + D-Fructose 1-phosphate + H+ in the cytoplasm. Ketohexokinase (EC 2.7.1.3), encoded by WP_025446595.1.
- D-Fructose 1-phosphate ⇌ Dihydroxyacetone phosphate + D-Glyceraldehyde in the cytoplasm. D-Fructose 1-Phosphate D-Glyceraldehyde-3-Phosphate-Lyase (EC 4.1.2.13), encoded by AYS14_RS01260.

Genes: AYS14_RS01260, AYS14_RS00625, WP_000659869.1, AYS14_RS00620, WP_025446595.1, AYS14_RS00615, AYS14_RS06630, WP_000860854.1, AYS14_RS06170, WP_000957620.1, AYS14_RS06055